Nitrogen metabolism in Limosilactobacillus reuteri
Subsystem of Lreu_ca_standardlized (Lactobacillus_reuteri_MM41A_GEM), a genome-scale metabolic model of Limosilactobacillus reuteri. It holds 3 reactions and 2 genes.
The model file names no subsystems; reactions are grouped by the subsystem or pathway that their identifiers have in BiGG, VMH, KEGG or MetaCyc, so a group may be only a fragment of its pathway.

reaction | equation | compartment | EC | gene rule | PMID
Carbamate kinase | ATP + CO2 + Ammonium <-> ADP + Carbamoyl phosphate + 2 H+ | cytosol | 2.7.2.2 | G_MBLCLPDI_00469 | -
Nitrous oxide reductase (nadh) | H+ + Nitrous oxide + NADH -> H2O + Nitrogen + NAD+ | cytosol | 1.7.99.6 | - | -
Nitrogenase | 16 ATP + 4 Ferredoxin (reduced form 4:2) + 16 H2O + Nitrogen -> 16 ADP + 4 Ferredoxin (oxidized form 4:2) + H2 + 6 H+ + 2 Ammonium + 16 Phosphate | cytosol | - | G_MBLCLPDI_00112 | -